One subsystem of GCA_042849935.1 (dienerlab/2026_strain_course), a genome-scale metabolic model of an organism or community that the file does not name: 25 reactions and 10 genes.

- 2-Oxoglutarate + L-Aspartate ⇌ L-Glutamate + Oxaloacetate in the cytosol. L-Aspartate:2-oxoglutarate aminotransferase (EC 2.6.1.1, 2.6.1.57, 2.6.1.27), encoded by BAABZL010000001_1_3366 or BAABZL010000001_1_4412 or BAABZL010000001_1_4995. KEGG R00355; MetaNetX MNXR96079.
- 2-Oxoglutarate + L-Tryptophan ⇌ L-Glutamate + Indolepyruvate in the cytosol. L-Tryptophan:2-oxoglutarate aminotransferase (EC 2.6.1.1, 2.6.1.57, 2.6.1.27), encoded by BAABZL010000001_1_3366 or BAABZL010000001_1_4412 or BAABZL010000001_1_4995. KEGG R00684; MetaNetX MNXR104947.
- 2-Oxoglutarate + L-Phenylalanine ⇌ L-Glutamate + Phenylpyruvate in the cytosol. L-Phenylalanine:2-oxoglutarate aminotransferase (EC 2.6.1.1, 2.6.1.57, 2.6.1.27), encoded by BAABZL010000001_1_3366 or BAABZL010000001_1_4412 or BAABZL010000001_1_4995. MetaNetX MNXR102631.
- 2-Oxoglutarate + L-Tyrosine ⇌ L-Glutamate + p-hydroxyphenylpyruvate in the cytosol. L-Tyrosine:2-oxoglutarate aminotransferase (EC 2.6.1.1, 2.6.1.57, 2.6.1.27), encoded by BAABZL010000001_1_3366 or BAABZL010000001_1_4412 or BAABZL010000001_1_4995. KEGG R00734; MetaNetX MNXR105000.
- 2-Oxoglutarate + L-Cysteine ⇌ L-Glutamate + Mercaptopyruvate in the cytosol. L-Cysteine:2-oxoglutarate aminotransferase (EC 2.6.1.1, 2.6.1.57, 2.6.1.27), encoded by BAABZL010000001_1_3366 or BAABZL010000001_1_4412 or BAABZL010000001_1_4995. KEGG R00895, R00896; MetaNetX MNXR96990.
- 2-Oxoglutarate + L-Cysteate ⇌ L-Glutamate + 3-Sulfopyruvate in the cytosol. L-Cysteate:2-oxoglutarate aminotransferase (EC 2.6.1.1, 2.6.1.57, 2.6.1.27), encoded by BAABZL010000001_1_3366 or BAABZL010000001_1_4412 or BAABZL010000001_1_4995. KEGG R02433; MetaNetX MNXR95161.
- 2-Oxoglutarate + 3-Sulfinoalanine ⇌ L-Glutamate + 3-Sulfinopyruvate in the cytosol. 3-Sulfino-L-alanine:2-oxoglutarate aminotransferase (EC 2.6.1.1, 2.6.1.57, 2.6.1.27), encoded by BAABZL010000001_1_3366 or BAABZL010000001_1_4412 or BAABZL010000001_1_4995. KEGG R02619; MetaNetX MNXR107620.
- 2-Oxoglutarate + 5-Hydroxy-L-tryptophan ⇌ L-Glutamate + 5-Hydroxyindolepyruvate in the cytosol. 5-Hydroxy-L-tryptophan:2-oxoglutarate aminotransferase (EC 2.6.1.1, 2.6.1.57, 2.6.1.27), encoded by BAABZL010000001_1_3366 or BAABZL010000001_1_4412 or BAABZL010000001_1_4995. MetaNetX MNXR107675.
- 2-Oxoglutarate + (2S,4R)-2-amino-4-hydroxypentanedioate ⇌ L-Glutamate + (2R)-2-hydroxy-4-oxopentanedioate in the cytosol. L-erythro-4-Hydroxyglutamate:2-oxoglutarate aminotransferase (EC 2.6.1.1, 2.6.1.57, 2.6.1.27), encoded by BAABZL010000001_1_3366 or BAABZL010000001_1_4412 or BAABZL010000001_1_4995.
- NAD + HPL ⇌ H+ + NADH + p-hydroxyphenylpyruvate in the cytosol. 4-hydroxyphenyllactate:NAD+ oxidoreductase (EC 1.1.1.110), no gene assigned. KEGG R03336; MetaNetX MNXR94842.
- NAD + (R)-3-(4-Hydroxyphenyl)lactate ⇌ H+ + NADH + p-hydroxyphenylpyruvate in the cytosol. (R)-3-(4-hydroxyphenyl)lactate:NAD+ 2-oxidoreductase (EC 1.1.1.110), no gene assigned. KEGG R03337; MetaNetX MNXR108103.
- NADP + HPL ⇌ H+ + NADPH + p-hydroxyphenylpyruvate in the cytosol. 4-Hydroxyphenyllactate:NADP+ oxidoreductase (EC 1.1.1.110), no gene assigned. KEGG R03338; MetaNetX MNXR108104.
- NADP + (R)-3-(4-Hydroxyphenyl)lactate ⇌ H+ + NADPH + p-hydroxyphenylpyruvate in the cytosol. (R)-3-(4-hydroxyphenyl)lactate:NADP+ 2-oxidoreductase (EC 1.1.1.110), no gene assigned. KEGG R03339; MetaNetX MNXR108105.
- NAD + PLCT ⇌ H+ + NADH + Phenylpyruvate in the cytosol. Phenyllactate:NAD+ oxidoreductase (EC 1.1.1.110), no gene assigned. MetaNetX MNXR106955.
- NADP + PLCT ⇌ H+ + NADPH + Phenylpyruvate in the cytosol. Phenyllactate:NADP+ oxidoreductase (EC 1.1.1.110), no gene assigned. MetaNetX MNXR106956.
- NAD + Indolelactate ⇌ H+ + NADH + Indolepyruvate in the cytosol. Indolelactate:NAD+ oxidoreductase (EC 1.1.1.110), no gene assigned. KEGG R01971; MetaNetX MNXR107253.
- H+ + PLCT + Cinnamoyl-CoA → (E)-Cinnamate + (R)-Phenyllactyl-CoA in the cytosol. (E)-cinnamoyl-CoA:(R)-phenyllactate CoA-transferase (EC 2.8.3.17), encoded by BAABZL010000001_1_4399 or BAABZL010000001_1_555. KEGG R07796; MetaNetX MNXR111381.
- (E)-Cinnamate + ETF-Reduced → H+ + ETF-Oxidized + Phenylpropanoate in the cytosol. 3-(aryl)acrylate reductase (EC 1.3.8.15), encoded by BAABZL010000001_1_3655 or BAABZL010000001_1_4395 or BAABZL010000001_1_557.
- (R)-Phenyllactyl-CoA → H2O + H+ + Cinnamoyl-CoA in the cytosol. (R)-3-(aryl)lactoyl-CoA dehydratase (EC 4.2.1.175), encoded by BAABZL010000001_1_552 and BAABZL010000001_1_553.
- (R)-3-(indol-3-yl)lactoyl-CoA → H2O + (E)-3-(indol-3-yl)acryloyl-CoA in the cytosol. (R)-3-(aryl)lactoyl-CoA dehydratase (EC 4.2.1.175), encoded by BAABZL010000001_1_552 and BAABZL010000001_1_553.
- Indolelactate + (E)-3-(indol-3-yl)acryloyl-CoA ⇌ (R)-3-(indol-3-yl)lactoyl-CoA + (2E)-3-(1H-indol-3-yl)prop-2-enoate in the cytosol. 3-(aryl)acryloyl-CoA:(R)-3-(aryl)lactate CoA-transferase (EC 2.8.3.17), encoded by BAABZL010000001_1_4399 or BAABZL010000001_1_555.
- ETF-Reduced + (2E)-3-(1H-indol-3-yl)prop-2-enoate → H+ + ETF-Oxidized + 3-(1H-indol-3-yl)propanoate in the cytosol. 3-(aryl)acrylate reductase (EC 1.3.8.15), encoded by BAABZL010000001_1_3655 or BAABZL010000001_1_4395 or BAABZL010000001_1_557.
- (2R)-2-hydroxy-3-(4-hydroxyphenyl)propanoyl-CoA → H2O + 4-Coumaroyl-CoA in the cytosol. (R)-3-(aryl)lactoyl-CoA dehydratase (EC 4.2.1.175), encoded by BAABZL010000001_1_552 and BAABZL010000001_1_553.
- 4-Coumaroyl-CoA + (R)-3-(4-Hydroxyphenyl)lactate ⇌ 4-Coumarate + (2R)-2-hydroxy-3-(4-hydroxyphenyl)propanoyl-CoA in the cytosol. 3-(aryl)acryloyl-CoA:(R)-3-(aryl)lactate CoA-transferase (EC 2.8.3.17), encoded by BAABZL010000001_1_4399 or BAABZL010000001_1_555.
- 4-Coumarate + ETF-Reduced → H+ + ETF-Oxidized + Phloretate in the cytosol. 3-(aryl)acrylate reductase (EC 1.3.8.15), encoded by BAABZL010000001_1_3655 or BAABZL010000001_1_4395 or BAABZL010000001_1_557.

Genes: BAABZL010000001_1_3366, BAABZL010000001_1_4412, BAABZL010000001_1_4995, BAABZL010000001_1_4399, BAABZL010000001_1_555, BAABZL010000001_1_3655, BAABZL010000001_1_4395, BAABZL010000001_1_557, BAABZL010000001_1_552, BAABZL010000001_1_553

Subsystem: PWY-8017-2